Cardiolipin Biosynthesis CL(12:0/14:0/20:1(11Z)/24:0) (SMP0005523, PW006321)

Organism: Saccharomyces cerevisiae
Category: Metabolite Pathway / Metabolic

Summary
The biosynthesis of cardiolipin (CL) begins in the endoplasmic reticulum. Glycerone phosphate interacts with an NADPH resulting in the release of NADP and glycerol 3-phosphate. Glycerol 3-phosphate reacts with glycerol-3-phosphate O-acyltransferase resulting in the release of 1-acyl-sn-glycerol 3-phosphate (lysophosphatidic acid or LysoPA). The resulting compound reacts with an acyl-CoA via lysophosphatidate acyltransferase, resulting in the release of a phosphatidic acid (PA or 1,2-diacyl-sn-glycerol 3-phosphate). Phosphatidic acid is transported to the mitochondrial outer membrane. Once in, it gets transported into the mitochondrial inner membrane. The phosphatidic acid reacts with cytidine triphosphate through a phosphatidate cytidyltransferase resulting in the release of a CDP-diacylglycerol (CDP-DG). The resulting compound reacts with a glycerol 3-phosphate through a CDP-diacylglycerol-glycerol-3-phosphate 3-phosphatidyltransferase resulting in the release of cytidine monophosphate and phosphatidylglycerophosphate (PGP). PGP reacts with phosphatidylglycerophosphatase GEP4 resulting in the release of phosphatidylglycerol (PG). PG reacts with a CDP-DG through a cardiolipin synthase resulting in the release of CL and cytidine monophosphate. Cardiolipin remodelling begins with the removal of an acyl chain to form 1-monolysocardiolipin (1-MLCL) via the lipase Cld1p. This is followed by the enzyme Taz1p transferring an acyl chain from a phospholipid (e.g. phosphatidylcholine) to reform cardiolipin.

Proteins
Glycerol-3-phosphate O-acyltransferase 2 (GPT2, P36148); Glycerol-3-phosphate O-acyltransferase 1 (SCT1, P32784); acyl-CoA:lyso-phospholipid acyltransferase (ALE1, Q08548); Probable 1-acyl-sn-glycerol-3-phosphate acyltransferase (SLC1, P33333); Lipase 4 (TGL4, P36165); Lysophosphatidic acid:oleoyl-CoA acyltransferase 1 (LOA1, Q06508); Lipase 5 (TGL5, Q12043); CDP-diacylglycerol--glycerol-3-phosphate 3-phosphatidyltransferase (PGS1, P25578); Phosphatidate cytidylyltransferase, mitochondrial (TAM41, P53230); Phosphatidylglycerophosphatase GEP4, mitochondrial (GEP4, P38812); Protein UPS1, mitochondrial (UPS1, Q05776); Mitochondrial distribution and morphology protein 34 (MDM34, P53083); Phosphatidate cytidylyltransferase (CDS1, P38221); Mitochondrial distribution and morphology protein 35 (MDM35, O60200); Maintenance of mitochondrial morphology protein 1 (MMM1, P41800); Mitochondrial distribution and morphology protein 10 (MDM10, P18409); Mitochondrial distribution and morphology protein 12 (MDM12, Q92328); Cardiolipin synthase (CMP-forming) (CRD1, Q07560); lipase Cldp1 (CENPK1137D_3078, N1P9W4); transacylase Taz1p (CENPK1137D_1833, N1NWI7)

Metabolites
(2E)-Hexadecenoyl-CoA; 1-MLCL(0:0/16:0/16:0/16:0); 1-palmitoylglycerol 3-phosphate; 2-MLCL(12:0/14:0/20:1(11Z)/0:0); CDP-DG(12:0/14:0); CDP-DG(20:1(11Z)/24:0); CL(12:0/14:0/20:1(11Z)/24:0); Coenzyme A; Cytidine monophosphate; Cytidine triphosphate; Glycerol 3-phosphate; Glycerone phosphate; Hydrogen Ion; NADP; NADPH; PA(12:0/14:0); PG(16:0/16:0); PGP(16:0/16:0); Palmityl-CoA; Phosphate; Pyrophosphate; Water

Reactions and transport
1. Hydrogen Ion + Glycerone phosphate + NADPH => NADP + Glycerol 3-phosphate
2. (2E)-Hexadecenoyl-CoA + Glycerol 3-phosphate => Coenzyme A + 1-palmitoylglycerol 3-phosphate; catalysed by Glycerol-3-phosphate O-acyltransferase (GPT2, SCT1)
3. Palmityl-CoA + 1-palmitoylglycerol 3-phosphate => Coenzyme A + PA(12:0/14:0); catalysed by oleoyl-CoA: lysophosphatidate acyltransferase (LOA1, ALE1, TGL4, SLC1, TGL5)
4. Transport: PA(12:0/14:0) [Mitochondrial Outer Membrane] => PA(12:0/14:0) [Inner Membrane]; transporter: Ups1/Mdm35p heterodimer (UPS1, MDM35)
5. Transport: PA(12:0/14:0) [Endoplasmic Reticulum] => PA(12:0/14:0) [Mitochondrial Outer Membrane]; transporter: ERMES COMPLEX (MMM1, MDM12, MDM10, MDM34)
6. Cytidine triphosphate + Hydrogen Ion + PA(12:0/14:0) => CDP-DG(12:0/14:0) + Pyrophosphate; catalysed by Phosphatidate cytidylyltransferase (CDS1, TAM41); EC 2.7.7.41
7. CDP-DG(12:0/14:0) + Glycerol 3-phosphate => Cytidine monophosphate + PGP(16:0/16:0) + Hydrogen Ion; catalysed by CDP-diacylglycerol--glycerol-3-phosphate 3-phosphatidyltransferase (PGS1); EC 2.7.8.5
8. Water + PGP(16:0/16:0) => PG(16:0/16:0) + Phosphate; catalysed by Phosphatidylglycerophosphatase GEP4, mitochondrial (GEP4); EC 3.1.3.27
9. PG(16:0/16:0) + CDP-DG(20:1(11Z)/24:0) => Cytidine monophosphate + Hydrogen Ion + CL(12:0/14:0/20:1(11Z)/24:0); catalysed by Cardiolipin synthase (CMP-forming) (CRD1); EC 2.7.8.41
10. CL(12:0/14:0/20:1(11Z)/24:0) => CL(12:0/14:0/20:1(11Z)/24:0) (the change is not specified)
11. CL(12:0/14:0/20:1(11Z)/24:0) => 1-MLCL(0:0/16:0/16:0/16:0); catalysed by lipase Cldp1 (CENPK1137D_3078)
12. 1-MLCL(0:0/16:0/16:0/16:0) => 2-MLCL(12:0/14:0/20:1(11Z)/0:0)
13. 2-MLCL(12:0/14:0/20:1(11Z)/0:0) => 2-MLCL(12:0/14:0/20:1(11Z)/0:0) (the change is not specified)
14. 2-MLCL(12:0/14:0/20:1(11Z)/0:0) => CL(12:0/14:0/20:1(11Z)/24:0); catalysed by transacylase Taz1p (CENPK1137D_1833)

References
PMID 8196651, PMID 7961476, PMID 15210723, PMID 7476212, PMID 8789261, PMID 9169874, PMID 11544256, PMID 8196765, PMID 24374639, PMID 7608137, PMID 1332308, PMID 8972579, PMID 8203164